Organism: Saccharomyces cerevisiae
Category: Metabolic

Description:
The biosynthesis of cardiolipin (CL) begins in the endoplasmic reticulum. Glycerone phosphate interacts with an NADPH resulting in the release of NADP and glycerol 3-phosphate. Glycerol 3-phosphate reacts with glycerol-3-phosphate O-acyltransferase resulting in the release of 1-acyl-sn-glycerol 3-phosphate (lysophosphatidic acid or LysoPA). The resulting compound reacts with an acyl-CoA via lysophosphatidate acyltransferase, resulting in the release of a phosphatidic acid (PA or 1,2-diacyl-sn-glycerol 3-phosphate). Phosphatidic acid is transported to the mitochondrial outer membrane. Once in, it gets transported into the mitochondrial inner membrane. The phosphatidic acid reacts with cytidine triphosphate through a phosphatidate cytidyltransferase resulting in the release of a CDP-diacylglycerol (CDP-DG). The resulting compound reacts with a glycerol 3-phosphate through a CDP-diacylglycerol-glycerol-3-phosphate 3-phosphatidyltransferase resulting in the release of cytidine monophosphate and phosphatidylglycerophosphate (PGP). PGP reacts with phosphatidylglycerophosphatase GEP4 resulting in the release of phosphatidylglycerol (PG). PG reacts with a CDP-DG through a cardiolipin synthase resulting in the release of CL and cytidine monophosphate. Cardiolipin remodelling begins with the removal of an acyl chain to form 1-monolysocardiolipin (1-MLCL) via the lipase Cld1p. This is followed by the enzyme Taz1p transferring an acyl chain from a phospholipid (e.g. phosphatidylcholine) to reform cardiolipin.

Steps:
1. Hydrogen Ion + Glycerone phosphate + NADPH => NADP + Glycerol 3-phosphate
2. (2E)-Hexadecenoyl-CoA + Glycerol 3-phosphate => Coenzyme A + 1-palmitoylglycerol 3-phosphate; catalyst: Glycerol-3-phosphate O-acyltransferase (GPT2, SCT1)
3. Palmityl-CoA + 1-palmitoylglycerol 3-phosphate => Coenzyme A + PA(15:1(11Z)/15:1(11Z)); catalyst: oleoyl-CoA: lysophosphatidate acyltransferase (LOA1, ALE1, TGL4, SLC1, TGL5)
4. Transport: PA(15:1(11Z)/15:1(11Z)) [Mitochondrial Outer Membrane] => PA(15:1(11Z)/15:1(11Z)) [Inner Membrane]; transporter: Ups1/Mdm35p heterodimer (UPS1, MDM35)
5. Transport: PA(15:1(11Z)/15:1(11Z)) [Endoplasmic Reticulum] => PA(15:1(11Z)/15:1(11Z)) [Mitochondrial Outer Membrane]; transporter: ERMES COMPLEX (MMM1, MDM12, MDM10, MDM34)
6. Cytidine triphosphate + PA(15:1(11Z)/15:1(11Z)) + Hydrogen Ion => CDP-DG(15:1(11Z)/15:1(11Z)) + Pyrophosphate; catalyst: Phosphatidate cytidylyltransferase (CDS1, TAM41); EC 2.7.7.41
7. CDP-DG(15:1(11Z)/15:1(11Z)) + Glycerol 3-phosphate => Cytidine monophosphate + Hydrogen Ion + PGP(15:1(11Z)/15:1(11Z)); catalyst: CDP-diacylglycerol--glycerol-3-phosphate 3-phosphatidyltransferase (PGS1); EC 2.7.8.5
8. Water + PGP(15:1(11Z)/15:1(11Z)) => PG(15:1(11Z)/15:1(11Z)) + Phosphate; catalyst: Phosphatidylglycerophosphatase GEP4, mitochondrial (GEP4); EC 3.1.3.27
9. PG(15:1(11Z)/15:1(11Z)) + CDP-DG(15:1(11Z)/27:0) => Cytidine monophosphate + Hydrogen Ion + CL(15:1(11Z)/15:1(11Z)/15:1(11Z)/27:0); catalyst: Cardiolipin synthase (CMP-forming) (CRD1); EC 2.7.8.41
10. CL(15:1(11Z)/15:1(11Z)/15:1(11Z)/27:0) => CL(15:1(11Z)/15:1(11Z)/15:1(11Z)/27:0) (the change is not specified)
11. CL(15:1(11Z)/15:1(11Z)/15:1(11Z)/27:0) => 1-MLCL(0:0/16:0/16:0/16:0); catalyst: lipase Cldp1 (CENPK1137D_3078)
12. 1-MLCL(0:0/16:0/16:0/16:0) => 2-MLCL(16:0/16:0/16:0/0:0)
13. 2-MLCL(16:0/16:0/16:0/0:0) => 2-MLCL(16:0/16:0/16:0/0:0) (the change is not specified)
14. 2-MLCL(16:0/16:0/16:0/0:0) => CL(15:1(11Z)/15:1(11Z)/15:1(11Z)/27:0); catalyst: transacylase Taz1p (CENPK1137D_1833)

Proteins:
Glycerol-3-phosphate O-acyltransferase 2 (GPT2, P36148); Glycerol-3-phosphate O-acyltransferase 1 (SCT1, P32784); acyl-CoA:lyso-phospholipid acyltransferase (ALE1, Q08548); Probable 1-acyl-sn-glycerol-3-phosphate acyltransferase (SLC1, P33333); Lipase 4 (TGL4, P36165); Lysophosphatidic acid:oleoyl-CoA acyltransferase 1 (LOA1, Q06508); Lipase 5 (TGL5, Q12043); CDP-diacylglycerol--glycerol-3-phosphate 3-phosphatidyltransferase (PGS1, P25578); Phosphatidate cytidylyltransferase, mitochondrial (TAM41, P53230); Phosphatidylglycerophosphatase GEP4, mitochondrial (GEP4, P38812); Protein UPS1, mitochondrial (UPS1, Q05776); Mitochondrial distribution and morphology protein 34 (MDM34, P53083); Phosphatidate cytidylyltransferase (CDS1, P38221); Mitochondrial distribution and morphology protein 35 (MDM35, O60200); Maintenance of mitochondrial morphology protein 1 (MMM1, P41800); Mitochondrial distribution and morphology protein 10 (MDM10, P18409); Mitochondrial distribution and morphology protein 12 (MDM12, Q92328); Cardiolipin synthase (CMP-forming) (CRD1, Q07560); lipase Cldp1 (CENPK1137D_3078, N1P9W4); transacylase Taz1p (CENPK1137D_1833, N1NWI7)

Metabolites:
(2E)-Hexadecenoyl-CoA; 1-MLCL(0:0/16:0/16:0/16:0); 1-palmitoylglycerol 3-phosphate; 2-MLCL(16:0/16:0/16:0/0:0); CDP-DG(15:1(11Z)/15:1(11Z)); CDP-DG(15:1(11Z)/27:0); CL(15:1(11Z)/15:1(11Z)/15:1(11Z)/27:0); Coenzyme A; Cytidine monophosphate; Cytidine triphosphate; Glycerol 3-phosphate; Glycerone phosphate; Hydrogen Ion; NADP; NADPH; PA(15:1(11Z)/15:1(11Z)); PG(15:1(11Z)/15:1(11Z)); PGP(15:1(11Z)/15:1(11Z)); Palmityl-CoA; Phosphate; Pyrophosphate; Water

Pathway: Cardiolipin Biosynthesis CL(15:1(11Z)/15:1(11Z)/15:1(11Z)/27:0) (SMP0010954, PW011812)